Bifidobacterium stercoris ATCC 43183 (AlGepe/BioDataAnalysis): Reactions with no subsystem
Organism: Bacteroides stercoris
1 reaction.

1. biomass0 (biomass387)
   35.5403 H2O + 0.0030965 NADP+ + 0.0030965 NAD+ + 0.0030965 acyl carrier protein + 0.0030965 CoA + 0.0030965 S-Adenosyl-L-methionine + 40.1102 ATP + 0.13541 GTP + 0.0030965 Thiamine diphosphate + 0.21909 L-glutamate(1-) + 0.21909 L-glutamine + 0.0030965 Adenosylcobalamin + 0.20083 L-aspartate(1-) + 0.0030965 10-Formyltetrahydrofolate + 0.0030965 5,6,7,8-Tetrahydrofolate + 0.42793 L-alanine + 0.50987 Glycine + 0.079264 L-histidine + 0.37539 L-leucine + 0.21107 L-threonine + 0.0030965 2-Demethylmenaquinone 8 + 0.0030965 Menaquinone 8 + 0.076146 L-cysteine + 0.2467 L-argininium(1+) + 0.20083 L-asparagine + 0.0030965 calcium(2+) + 0.0030965 potassium + 0.010648 Phosphatidylglycerol (dioctadecanoyl, n-C18:0) + 0.010648 cardiolipin (tetraoctadecanoyl, n-C18:0) + 0.010648 Phosphatidylglycerol (14-methyl-hexadecanoyl, anteiso-C17) + 0.010648 cardiolipin (14-methyl-hexadecanoyl, anteiso-C17) + 0.010648 Phosphatidylglycerol (15-methyl-hexadecanoyl, iso-C17) + 0.010648 cardiolipin (15-methyl-hexadecanoyl, iso-C17) + 0.0030965 Co2+ + 0.090832 UTP + 0.084104 CTP + 0.17946 L-serine + 0.0030965 Cu2+ + 0.28544 L-lysinium(1+) + 0.0030965 Ubiquinone-8 + 0.0030965 Fe2+ + 0.0030965 Fe3+ + 0.0030965 Riboflavin + 0.0030965 FAD + 0.013015 dTTP + 0.0030965 Reduced glutathione + 0.013015 dATP + 0.1278 L-methionine + 0.15452 L-phenylalanine + 0.18435 L-proline + 0.12068 L-tyrosine + 0.0030965 Protoheme + 0.025011 core oligosaccharide lipid A + 0.2418 L-isoleucine + 0.047202 L-tryptophan + 0.0030965 5-Methyltetrahydrofolate + 0.0030965 magnesium + 0.0030965 Mn2+ + 0.019024 dGTP + 0.0030965 Putrescine + 0.025011 Undecaprenyl diphosphate + 0.025011 Peptidoglycan polymer (n subunits) + 0.0030965 Pyridoxal 5'-phosphate + 0.010648 phosphatidylethanolamine (dioctadecanoyl, n-C18:0) + 0.010648 Phosphatidylethanolamine (14-methyl-hexadecanoyl, anteiso-C17) + 0.010648 Phosphatidylethanolamine (15-methyl-hexadecanoyl, iso-C17) + 0.019024 dCTP + 0.0030965 Spermidine + 0.0030965 sulfate + 0.35223 L-valine + 0.0030965 Zinc + DNA replication + Protein biosynthesis + 0.0030965 Chloride + RNA transcription + 0.0030965 Siroheme => 40 H+ + 39.9969 phosphate + 0.48459 Diphosphate + 40 ADP + 0.0030965 apoprotein + 0.0030965 Cobinamide + Produced biomass + 0.0030965 5,6-Dimethylbenzimidazole + 0.025011 Peptidoglycan polymer (n-1 subunits)  (cytosol)